One subsystem of W_La_Ca_iIA409_20Z (mkulyashov/20ZR_CS_GSM_model_mSystems), a genome-scale metabolic model of an organism or community that the file does not name: 3 reactions and 3 genes.
The model file names no subsystems; reactions are grouped by the subsystem or pathway that their identifiers have in BiGG, VMH, KEGG or MetaCyc, so a group may be only a fragment of its pathway.

1. glycerate 2-kinase, EC 2.7.1.165, 2.7.1.31
   ATP + D-glycerate <=> 3-phospho-D-glycerate + ADP + H+  (cytosol)
   Genes: G_MEALZ_3222 [MEALZ_3222]

2. phosphoglycerate dehydrogenase, EC 1.1.1.95
   3-phospho-D-glycerate + NAD+ => 3-phospho-hydroxypyruvate + H+ + NADH  (cytosol)
   Genes: G_MEALZ_1031 [MEALZ_1031]

3. phosphoserine transaminase, EC 2.6.1.52
   3-phospho-hydroxypyruvate + L-glutamate => 3-phospho-L-serine + 2-oxoglutarate  (cytosol)
   Genes: G_MEALZ_2499 [MEALZ_2499]

Genes: G_MEALZ_3222, G_MEALZ_1031, G_MEALZ_2499

Subsystem: Glycine and Serine Metabolism